Fructose and mannose metabolism in Hoylesella timonensis
Subsystem of 386414.5 (emmamglass/ProbioticsAndWomensHealth), a genome-scale metabolic model of Hoylesella timonensis. It holds 9 reactions and 14 genes.
The model file names no subsystems; reactions are grouped by the subsystem or pathway that their identifiers have in BiGG, VMH, KEGG or MetaCyc, so a group may be only a fragment of its pathway.
The model names genes by KEGG entries, such as pfus:ADJ77_05985. These are probably homologs, not this organism's own genes.

1. ATP:D-fructose 6-phosphotransferase, EC 2.7.1.1, 2.7.1.4
   D-Fructose + ATP <=> ADP + H+ + 6-O-phosphonato-beta-D-fructofuranose  (cytosol)
   Genes: pfus:ADJ77_05985

2. Diphosphate:Beta-D-Fructose-6-Phosphate 1-Phosphotransferase, EC 2.7.1.90
   PPi + 6-O-phosphonato-beta-D-fructofuranose <=> Phosphate + H+ + 1,6-di-O-phosphonato-beta-D-fructofuranose  (cytosol)
   Genes: pmz:HMPREF0659_A6875

3. D-mannose-6-phosphate aldose-ketose-isomerase, EC 5.3.1.8
   D-mannose-6-phosphate <=> 6-O-phosphonato-beta-D-fructofuranose  (cytosol)
   Genes: peo:AS203_08910

4. Mannose-1-Phosphate Guanylyltransferase, EC 2.7.7.13
   D-Mannose1-phosphate + GTP => PPi + GDP-mannose  (cytosol)
   Genes: peo:AS203_04560 or pet:PEIBARAKI_6548 or peo:AS203_00830 or ful:C4N20_04100 or pvo:PVOR_28829

5. GDP-D-mannose 4,6-dehydratase, EC 4.2.1.47
   GDP-mannose => GDP-4-dehydro-D-rhamnose + H2O  (cytosol)
   Genes: hty:BN2458_PEG0800 or pit:PIN17_A1441

6. GDP-L-fucose synthase, EC 1.1.1.271
   NADPH + H+ + GDP-4-dehydro-D-rhamnose <=> GDP-L-fucose + NADP  (cytosol)
   Genes: poc:NCTC13071_01283

7. D-Allose-6-Phosphate Aldose-Ketose-Isomerase, EC 5.3.1.-
   D-Allose 6-phosphate <=> Allulose 6-phosphate  (cytosol)
   Genes: peo:AS203_09150

8. D-Mannose 6-phosphate 1,6-phosphomutase, EC 5.4.2.8
   D-Mannose1-phosphate <=> D-mannose-6-phosphate  (cytosol)
   Genes: peo:AS203_08680

9. D-Fructose 1-phosphate D-glyceraldehyde-3-phosphate-lyase, EC 4.1.2.13
   D-fructose-1-phosphate <=> D-Glyceraldehyde + Glycerone-phosphate  (cytosol)
   Genes: peo:AS203_01630

Genes: pfus:ADJ77_05985, peo:AS203_04560, pet:PEIBARAKI_6548, peo:AS203_00830, ful:C4N20_04100, pvo:PVOR_28829, pmz:HMPREF0659_A6875, hty:BN2458_PEG0800, pit:PIN17_A1441, peo:AS203_09150, peo:AS203_08680, peo:AS203_01630, peo:AS203_08910, poc:NCTC13071_01283